Lactobacillus salivarius strain KLA002 (Tjmoutinho/Lactobacillus): Thiamine metabolism
Organism: Ligilactobacillus salivarius
6 reactions and 5 genes.
The model file names no subsystems; reactions are grouped by the subsystem or pathway that their identifiers have in BiGG, VMH, KEGG or MetaCyc, so a group may be only a fragment of its pathway.

1. ATP:thiamine diphosphotransferase, EC 2.7.6.2
   ATP + Thiamin <-> AMP + TPP + H+  (cytosol)
   Genes: 1624__SBML_DOTTSBML_DOT__peg_._2157

2. ATP:thiamin-phosphate phosphotransferase, EC 2.7.4.16
   ATP + H+ + Thiamine phosphate <-> ADP + TPP  (cytosol)
   Genes: 1624__SBML_DOTTSBML_DOT__peg_._268

3. Thiamin hydrolase, EC 3.5.99.2
   H2O + Thiamin -> H+ + Toxopyrimidine + 4-Methyl-5--2-hydroxyethyl-thiazole  (cytosol)
   Genes: 1624__SBML_DOTTSBML_DOT__peg_._301

4. ATP:4-amino-5-hydroxymethyl-2-methylpyrimidine 5-phosphotransferase, EC 2.7.1.49
   ATP + Toxopyrimidine <-> ADP + H+ + 4-Amino-5-phosphomethyl-2-methylpyrimidine  (cytosol)
   Genes: 1624__SBML_DOTTSBML_DOT__peg_._826

5. ATP:4-amino-2-methyl-5-phosphomethylpyrimidine phosphotransferase, EC 2.7.4.7
   ATP + H+ + 4-Amino-5-phosphomethyl-2-methylpyrimidine <-> ADP + 4-Amino-2-methyl-5-diphosphomethylpyrimidine  (cytosol)
   Genes: 1624__SBML_DOTTSBML_DOT__peg_._826

6. 1-Deoxy-D-xylulose-5-phosphate pyruvate-lyase (carboxylating), EC 2.2.1.7
   Pyruvate + H+ + Glyceraldehyde3-phosphate -> CO2 + 1-deoxy-D-xylulose5-phosphate  (cytosol)
   Genes: 1624__SBML_DOTTSBML_DOT__peg_._751